Lipopolysaccharide Biosynthesis / Recycling in an organism or community that the file does not name
Subsystem of ModelinRefCondition_pre4 (SystemsBioinformatics/cbmpy), a genome-scale metabolic model of an organism or community that the file does not name. It holds 5 reactions.
The model file names no subsystems; reactions are grouped by the subsystem or pathway that their identifiers have in BiGG, VMH, KEGG or MetaCyc, so a group may be only a fragment of its pathway.

- (R)-3-Hydroxytetradecanoyl-[acyl-carrier protein] + UDP-N-acetyl-D-glucosamine ⇌ acyl carrier protein + UDP-3-O-(3-hydroxytetradecanoyl)-N-acetylglucosamine in the cytosol. UDP-N-acetylglucosamine acyltransferase (EC 2.3.1.129), no gene assigned.
- H2O + UDP-3-O-(3-hydroxytetradecanoyl)-N-acetylglucosamine → Acetate + UDP-3-O-(3-hydroxytetradecanoyl)-D-glucosamine in the cytosol. UDP-3-O-acetylglucosamine deacetylase (EC 3.5.1.108), no gene assigned.
- (R)-3-Hydroxytetradecanoyl-[acyl-carrier protein] + UDP-3-O-(3-hydroxytetradecanoyl)-D-glucosamine → H+ + acyl carrier protein + UDP-2,3-bis(3-hydroxytetradecanoyl)glucosamine in the cytosol. UDP-3-O-(3-hydroxymyristoyl)glucosamine acyltransferase (EC 2.3.1.191), no gene assigned.
- H2O + UDP-2,3-bis(3-hydroxytetradecanoyl)glucosamine → 2 H+ + 2,3-Bis(3-hydroxytetradecanoyl)-beta-D-glucosaminyl 1-phosphate + UMP in the cytosol. UDP-sugar hydrolase (EC 3.6.1.54), no gene assigned.
- 2,3-Bis(3-hydroxytetradecanoyl)-beta-D-glucosaminyl 1-phosphate + UDP-2,3-bis(3-hydroxytetradecanoyl)glucosamine → H+ + UDP + Lipid A Disaccharide in the cytosol. Lipid A disaccaride synthase (EC 2.4.1.182), no gene assigned.